GCA_040096145.1 (dienerlab/2026_strain_course): glucose and glucose-1-phosphate degradation
Organism: an organism or community that the file does not name
58 reactions and 11 genes.

reaction | equation | compartment | EC | gene rule | PMID
D-Glucose-1-phosphate phosphohydrolase | H2O + Glucose-1-phosphate => Phosphate + D-Glucose | cytosol | 3.1.3.10 | JBBMFH010000002_1_75 or JBBMFH010000019_1_78 | -
ATP:D-glucose 6-phosphotransferase | D-Glucose + ATP => H+ + ADP + D-glucose-6-phosphate | cytosol | 2.7.1.1, 2.7.1.2 | JBBMFH010000025_1_5 | -
alpha-D-Glucose 1-phosphate 1,6-phosphomutase | Glucose-1-phosphate <=> D-glucose-6-phosphate | cytosol | 5.4.2.2 | JBBMFH010000001_1_147 or JBBMFH010000001_1_163 or JBBMFH010000005_1_99 | -
ITP:D-glucose 6-phosphotransferase | D-Glucose + ITP => H+ + D-glucose-6-phosphate + IDP | cytosol | 2.7.1.1, 2.7.1.2 | JBBMFH010000025_1_5 | -
dATP:D-glucose 6-phosphotransferase | D-Glucose + dATP => H+ + D-glucose-6-phosphate + dADP | cytosol | 2.7.1.1, 2.7.1.2 | JBBMFH010000025_1_5 | -
D-glucose:ubiquinone oxidoreductase | D-Glucose + Q => Gluconolactone + QH2 | cytosol | 1.1.5.2 | JBBMFH010000004_1_34 or JBBMFH010000011_1_120 or JBBMFH010000035_1_29 | -
D-Glucono-1,5-lactone lactonohydrolase | H2O + Gluconolactone => H+ + GLCN | cytosol | 3.1.1.17 | - | -
gluconolactonase | H2O [cytosol] + Gluconolactone [cytosol] => GLCN [cytosol] + H+ [extracellular space] | several | 3.1.1.17 | - | -
ATP:D-fructose 6-phosphotransferase | ATP + D-Fructose => H+ + ADP + D-fructose-6-phosphate | cytosol | 2.7.1.1, 2.7.1.2 | JBBMFH010000020_1_39 or JBBMFH010000025_1_5 | -
ITP:D-fructose 6-phosphotransferase | D-Fructose + ITP => H+ + IDP + D-fructose-6-phosphate | cytosol | 2.7.1.1, 2.7.1.2 | JBBMFH010000025_1_5 | -
D-Ribose 1,5-phosphomutase | Ribose 1-phosphate <=> ribose-5-phosphate | cytosol | 5.4.2.2 | JBBMFH010000001_1_147 or JBBMFH010000001_1_163 or JBBMFH010000005_1_99 or JBBMFH010000029_1_57 | -
dATP:D-fructose 6-phosphotransferase | D-Fructose + dATP => H+ + D-fructose-6-phosphate + dADP | cytosol | 2.7.1.1, 2.7.1.2 | JBBMFH010000025_1_5 | -
ATP:D-mannose 6-phosphotransferase | ATP + D-Mannose => H+ + ADP + D-mannose-6-phosphate | cytosol | 2.7.1.1, 2.7.1.2 | JBBMFH010000025_1_5 | -
ITP:D-mannose 6-phosphotransferase | ITP + D-Mannose => H+ + IDP + D-mannose-6-phosphate | cytosol | 2.7.1.1, 2.7.1.2 | JBBMFH010000025_1_5 | -
dATP:D-mannose 6-phosphotransferase | dATP + D-Mannose => H+ + D-mannose-6-phosphate + dADP | cytosol | 2.7.1.1, 2.7.1.2 | JBBMFH010000025_1_5 | -
ATP:D-glucosamine 6-phosphotransferase | ATP + GLUM => H+ + ADP + D-Glucosamine phosphate | cytosol | 2.7.1.1, 2.7.1.2 | JBBMFH010000025_1_5 | -
ITP:D-glucosamine 6-phosphotransferase | ITP + GLUM => H+ + IDP + D-Glucosamine phosphate | cytosol | 2.7.1.1, 2.7.1.2 | JBBMFH010000025_1_5 | -
dATP:D-glucosamine 6-phosphotransferase | dATP + GLUM => H+ + D-Glucosamine phosphate + dADP | cytosol | 2.7.1.1, 2.7.1.2 | JBBMFH010000025_1_5 | -
L-Arabinono-1,5-lactone lactonohydrolase | H2O + L-Arabinono-1,5-lactone => H+ + L-Arabinonate | cytosol | 3.1.1.17 | - | -
ATP:D-hexose 6-phosphotransferase | ATP + D-Hexose => ADP + D-Hexose 6-phosphate | cytosol | 2.7.1.1, 2.7.1.2 | JBBMFH010000025_1_5 | -
ITP:D-hexose 6-phosphotransferase | ITP + D-Hexose => IDP + D-Hexose 6-phosphate | cytosol | 2.7.1.1, 2.7.1.2 | JBBMFH010000025_1_5 | -
dATP:D-hexose 6-phosphotransferase | dATP + D-Hexose => dADP + D-Hexose 6-phosphate | cytosol | 2.7.1.1, 2.7.1.2 | JBBMFH010000025_1_5 | -
ATP:D-hexose 6-phosphotransferase | ATP + Sorbitol => H+ + ADP + Sorbitol 6-phosphate | cytosol | 2.7.1.1, 2.7.1.2 | JBBMFH010000025_1_5 | -
ITP:D-hexose 6-phosphotransferase | ITP + Sorbitol => H+ + IDP + Sorbitol 6-phosphate | cytosol | 2.7.1.1, 2.7.1.2 | JBBMFH010000025_1_5 | -
dATP:D-hexose 6-phosphotransferase | dATP + Sorbitol => H+ + dADP + Sorbitol 6-phosphate | cytosol | 2.7.1.1, 2.7.1.2 | JBBMFH010000025_1_5 | -
L-Gulono-1,4-lactone lactonohydrolase | H2O + L-Gulonolactone <=> H+ + Gulonate | cytosol | 3.1.1.17 | - | -
alpha-D-Hexose 1-phosphate 1,6-phosphomutase | alpha-D-Hexose 1-phosphate <=> alpha-D-Hexose 6-phosphate | cytosol | 5.4.2.2 | JBBMFH010000001_1_147 or JBBMFH010000001_1_163 or JBBMFH010000005_1_99 | -
epsilon-Caprolactone lactonohydrolase | H2O + 2-Oxepanone => H+ + 6-Hydroxyhexanoate | cytosol | 3.1.1.17 | - | -
L-Dehydroascorbate lactonohydrolase | H2O + Dehydroascorbate => 2,3-Dioxo-L-gulonate | cytosol | 3.1.1.17 | - | -
N-acetyl-D-galactosamine 1-phosphatase (periplasm) | H2O + N-Acetyl-D-galactosamine 1-phosphate => Phosphate + H+ + N-Acetyl-D-chondrosamine | cytosol | 3.1.3.10 | JBBMFH010000002_1_75 or JBBMFH010000019_1_78 | -
N-acetyl-D-glucosamine 1-phosphatase (periplasm) | H2O + N-Acetyl-D-glucosamine1-phosphate => Phosphate + N-Acetyl-D-glucosamine | cytosol | 3.1.3.10 | JBBMFH010000002_1_75 or JBBMFH010000019_1_78 | -
D-galactose 1-phosphatase | H2O + D-Galactose 1-phosphate => Phosphate + Galactose | cytosol | 3.1.3.10 | JBBMFH010000002_1_75 or JBBMFH010000019_1_78 | -
alpha-D-glucose 1,6-phosphomutase | Glucose-1-phosphate <=> beta-D-Glucose 6-phosphate | cytosol | 5.4.2.2 | JBBMFH010000001_1_147 or JBBMFH010000001_1_163 or JBBMFH010000005_1_99 | -
D-Glucose-1-phosphate phosphohydrolase | H2O + Glucose-1-phosphate => Phosphate + beta-D-Glucose | cytosol | 3.1.3.10 | JBBMFH010000002_1_75 or JBBMFH010000019_1_78 | -
ATP:beta-D-glucose 6-phosphotransferase | beta-D-Glucose + ATP => H+ + ADP + beta-D-Glucose 6-phosphate | cytosol | 2.7.1.1, 2.7.1.2 | JBBMFH010000025_1_5 | -
ITP:D-glucose 6-phosphotransferase | beta-D-Glucose + ITP => H+ + IDP + beta-D-Glucose 6-phosphate | cytosol | 2.7.1.1, 2.7.1.2 | JBBMFH010000025_1_5 | -
dATP:D-glucose 6-phosphotransferase | beta-D-Glucose + dATP => H+ + dADP + beta-D-Glucose 6-phosphate | cytosol | 2.7.1.1, 2.7.1.2 | JBBMFH010000025_1_5 | -
D-glucose:ubiquinone oxidoreductase | beta-D-Glucose + Q => Gluconolactone + QH2 | cytosol | 1.1.5.2 | JBBMFH010000004_1_34 or JBBMFH010000011_1_120 or JBBMFH010000035_1_29 | -
ATP:D-fructose 6-phosphotransferase | ATP + D-Fructose => H+ + ADP + 6-O-phosphonato-beta-D-fructofuranose | cytosol | 2.7.1.1, 2.7.1.2 | JBBMFH010000020_1_39 or JBBMFH010000025_1_5 | -
ITP:D-fructose 6-phosphotransferase | D-Fructose + ITP => H+ + IDP + 6-O-phosphonato-beta-D-fructofuranose | cytosol | 2.7.1.1, 2.7.1.2 | JBBMFH010000025_1_5 | -
alpha-D-glucose-1-phosphate phosphohydrolase | H2O + Glucose-1-phosphate => Phosphate + ALPHA-D-GLUCOSE | cytosol | 3.1.3.10 | JBBMFH010000002_1_75 or JBBMFH010000019_1_78 | -
ITP:D-glucose 6-phosphotransferase | ITP + ALPHA-D-GLUCOSE => H+ + IDP + 6-O-phosphonato-alpha-D-glucopyranose | cytosol | 2.7.1.1, 2.7.1.2 | JBBMFH010000025_1_5 | -
dATP:D-glucose 6-phosphotransferase | dATP + ALPHA-D-GLUCOSE => H+ + dADP + 6-O-phosphonato-alpha-D-glucopyranose | cytosol | 2.7.1.1, 2.7.1.2 | JBBMFH010000025_1_5 | -
ATP:alpha-D-glucose 6-phosphotransferase | ATP + ALPHA-D-GLUCOSE => H+ + ADP + 6-O-phosphonato-alpha-D-glucopyranose | cytosol | 2.7.1.1, 2.7.1.2 | JBBMFH010000025_1_5 | -
D-glucose:ubiquinone oxidoreductase | Q + ALPHA-D-GLUCOSE => Gluconolactone + QH2 | cytosol | 1.1.5.2 | JBBMFH010000004_1_34 or JBBMFH010000011_1_120 or JBBMFH010000035_1_29 | -
D-Ribose 1,5-phosphomutase | Ribose 1-phosphate <=> alpha-D-Ribose 5-phosphate | cytosol | 5.4.2.2 | JBBMFH010000001_1_147 or JBBMFH010000001_1_163 or JBBMFH010000005_1_99 or JBBMFH010000029_1_57 | -
dATP:D-fructose 6-phosphotransferase | D-Fructose + dATP => H+ + dADP + 6-O-phosphonato-beta-D-fructofuranose | cytosol | 2.7.1.1, 2.7.1.2 | JBBMFH010000025_1_5 | -
ATP:D-mannose 6-phosphotransferase | ATP + ALPHA-D-MANNOSE => H+ + ADP + D-mannose-6-phosphate | cytosol | 2.7.1.1, 2.7.1.2 | JBBMFH010000025_1_5 | -
ATP:D-mannose 6-phosphotransferase | ATP + beta-D-Mannose => H+ + ADP + D-mannose-6-phosphate | cytosol | 2.7.1.1, 2.7.1.2 | JBBMFH010000025_1_5 | -
ITP:D-mannose 6-phosphotransferase | ITP + ALPHA-D-MANNOSE => H+ + IDP + D-mannose-6-phosphate | cytosol | 2.7.1.1, 2.7.1.2 | JBBMFH010000025_1_5 | -
ITP:D-mannose 6-phosphotransferase | ITP + beta-D-Mannose => H+ + IDP + D-mannose-6-phosphate | cytosol | 2.7.1.1, 2.7.1.2 | JBBMFH010000025_1_5 | -
dATP:D-mannose 6-phosphotransferase | dATP + ALPHA-D-MANNOSE => H+ + D-mannose-6-phosphate + dADP | cytosol | 2.7.1.1, 2.7.1.2 | JBBMFH010000025_1_5 | -
dATP:D-mannose 6-phosphotransferase | dATP + beta-D-Mannose => H+ + D-mannose-6-phosphate + dADP | cytosol | 2.7.1.1, 2.7.1.2 | JBBMFH010000025_1_5 | -
ATP:D-glucosamine 6-phosphotransferase | ATP + beta-D-Glucosamine => H+ + ADP + D-Glucosamine phosphate | cytosol | 2.7.1.1, 2.7.1.2 | JBBMFH010000025_1_5 | -
ITP:D-glucosamine 6-phosphotransferase | ITP + beta-D-Glucosamine => H+ + IDP + D-Glucosamine phosphate | cytosol | 2.7.1.1, 2.7.1.2 | JBBMFH010000025_1_5 | -
dATP:D-glucosamine 6-phosphotransferase | dATP + beta-D-Glucosamine => H+ + D-Glucosamine phosphate + dADP | cytosol | 2.7.1.1, 2.7.1.2 | JBBMFH010000025_1_5 | -
ATP:D-fructose 6-phosphotransferase | ATP + FRUCTOSE => H+ + ADP + 6-O-phosphonato-beta-D-fructofuranose | cytosol | 2.7.1.1, 2.7.1.2 | JBBMFH010000020_1_39 or JBBMFH010000025_1_5 | -
alpha-D-glucose-1-phosphate phosphohydrolase | H2O + Glucose-1-phosphate => Phosphate + (2R,3S,4R,5R)-2,3,4,5,6-pentahydroxyhexanal | cytosol | 3.1.3.10 | JBBMFH010000002_1_75 or JBBMFH010000019_1_78 | -